One subsystem of new_model_v3 (LewisLabUCSD/celegans_reconciliation), a genome-scale metabolic model of an organism or community that the file does not name: 25 reactions and 5 genes.

1. RXN909_289_c, EC 3.2.1.52
   H2O + MGn -> N-Acetyl-D-glucosamine + MM  (cytosol)
   Genes: C14C11.3
   Note: proteins: C14C11.3

2. RXN909_298_c
   GDP-L-fucose + MM -> H+ + GDP + MMF3b  (cytosol)
   Genes: T05A7.5
   Note: proteins: T05A7.5

3. RXN909_299_c
   GDP-L-fucose + MM -> H+ + GDP + MMF3  (cytosol)
   Genes: K08F8.3
   Note: proteins: K08F8.3

4. RXN909_289_m, EC 3.2.1.52
   H2O + MGn -> MM + N-Acetyl-D-glucosamine  (mitochondrion)
   Genes: C14C11.3
   Note: proteins: C14C11.3

5. RXN909_304_m, EC 3.2.1.52
   H2O + MGnF6Gal -> MMF6Gal + N-Acetyl-D-glucosamine  (mitochondrion)
   Genes: C14C11.3
   Note: proteins: C14C11.3

6. RXN909_307_m, EC 3.2.1.52
   H2O + MGnF3F6GalB -> MMF3F6GalB + N-Acetyl-D-glucosamine  (mitochondrion)
   Genes: C14C11.3
   Note: proteins: C14C11.3

7. RXN909_303_m, EC 3.2.1.52
   H2O + MGnF3F6b -> N-Acetyl-D-glucosamine + MMF3F6b  (mitochondrion)
   Genes: C14C11.3
   Note: proteins: C14C11.3

8. RXN909_290_c, EC 2.4.1.68
   GDP-L-fucose + MGn -> H+ + GDP + MGnF6  (cytosol)
   Genes: C10F3.6
   Note: proteins: C10F3.6

9. RXN909_296_c
   UDPgalactose + MGnF6 -> H+ + UDP + MGnF6Gal  (cytosol)
   Genes: M03F8.4
   Note: proteins: M03F8.4

10. RXN909_304_c, EC 3.2.1.52
   H2O + MGnF6Gal -> N-Acetyl-D-glucosamine + MMF6Gal  (cytosol)
   Genes: C14C11.3
   Note: proteins: C14C11.3

11. RXN909_306_c
   GDP-L-fucose + MMF6Gal -> H+ + GDP + MMF3F6GalB  (cytosol)
   Genes: T05A7.5
   Note: proteins: T05A7.5

12. RXN909_311_c
   GDP-L-fucose + MMF3F6GalB -> H+ + GDP + MMF3F3F6Gal  (cytosol)
   Genes: K08F8.3
   Note: proteins: K08F8.3

13. RXN909_308_c
   GDP-L-fucose + MMF6Gal -> H+ + GDP + MMF3F6Gal  (cytosol)
   Genes: K08F8.3
   Note: proteins: K08F8.3

14. RXN909_312_c
   GDP-L-fucose + MMF3F6Gal -> H+ + GDP + MMF3F3F6Gal  (cytosol)
   Genes: T05A7.5
   Note: proteins: T05A7.5

15. RXN909_305_c
   GDP-L-fucose + MGnF6Gal -> H+ + GDP + MGnF3F6GalB  (cytosol)
   Genes: T05A7.5
   Note: proteins: T05A7.5

16. RXN909_307_c, EC 3.2.1.52
   H2O + MGnF3F6GalB -> N-Acetyl-D-glucosamine + MMF3F6GalB  (cytosol)
   Genes: C14C11.3
   Note: proteins: C14C11.3

17. RXN909_297_c
   GDP-L-fucose + MGnF6 -> H+ + GDP + MGnF3F6b  (cytosol)
   Genes: T05A7.5
   Note: proteins: T05A7.5

18. RXN909_303_c, EC 3.2.1.52
   H2O + MGnF3F6b -> N-Acetyl-D-glucosamine + MMF3F6b  (cytosol)
   Genes: C14C11.3
   Note: proteins: C14C11.3

19. RXN909_302_c
   GDP-L-fucose + MMF3F6b -> H+ + GDP + MMF3F3F6  (cytosol)
   Genes: K08F8.3
   Note: proteins: K08F8.3

20. RXN909_294_c, EC 3.2.1.52
   H2O + MGnF6 -> N-Acetyl-D-glucosamine + MMF6  (cytosol)
   Genes: C14C11.3
   Note: proteins: C14C11.3

21. RXN909_295_c
   GDP-L-fucose + MMF6 -> H+ + GDP + MMf3F6  (cytosol)
   Genes: K08F8.3
   Note: proteins: K08F8.3

22. RXN909_300_c
   GDP-L-fucose + MMf3F6 -> H+ + GDP + MMF3F3F6  (cytosol)
   Genes: T05A7.5
   Note: proteins: T05A7.5

23. RXN909_301_c
   GDP-L-fucose + MMF6 -> H+ + GDP + MMF3F6b  (cytosol)
   Genes: T05A7.5
   Note: proteins: T05A7.5

24. RXN909_290_m, EC 2.4.1.68
   MGn + GDP-L-fucose -> H+ + GDP + MGnF6  (mitochondrion)
   Genes: C10F3.6
   Note: proteins: C10F3.6

25. RXN909_294_m, EC 3.2.1.52
   H2O + MGnF6 -> N-Acetyl-D-glucosamine + MMF6  (mitochondrion)
   Genes: C14C11.3
   Note: proteins: C14C11.3

Subsystem: Core modifications of N-Glycans